Cardiolipin Biosynthesis CL(a-13:0/a-15:0/20:0/20:0) (SMP0359522)

Organism: Homo sapiens
Category: Metabolite Pathway / Metabolic

Description
Cardiolipin (CL) is an important component of the inner mitochondrial membrane where it constitutes about 20% of the total lipid composition. It is essential for the optimal function of numerous enzymes that are involved in mitochondrial energy metabolism (Wikipedia). Cardiolipin biosynthesis occurs mainly in the mitochondria, but there also exists an alternative synthesis route for CDP-diacylglycerol that takes place in the endoplasmic reticulum. This second route may supplement this pathway. All membrane-localized enzymes are coloured dark green in the image. First, dihydroxyacetone phosphate (or glycerone phosphate) from glycolysis is used by the cytosolic enzyme glycerol-3-phosphate dehydrogenase [NAD(+)] to synthesize sn-glycerol 3-phosphate. Second, the mitochondrial outer membrane enzyme glycerol-3-phosphate acyltransferase esterifies an acyl-group to the sn-1 position of sn-glycerol 3-phosphate to form 1-acyl-sn-glycerol 3-phosphate (lysophosphatidic acid or LPA). Third, the enzyme 1-acyl-sn-glycerol-3-phosphate acyltransferase converts LPA into phosphatidic acid (PA or 1,2-diacyl-sn-glycerol 3-phosphate) by esterifying an acyl-group to the sn-2 position of the glycerol backbone. PA is then transferred to the inner mitochondrial membrane to continue cardiolipin synthesis. Fourth, magnesium-dependent phosphatidate cytidylyltransferase catalyzes the conversion of PA into CDP-diacylglycerol. Fifth, CDP-diacylglycerol--glycerol-3-phosphate 3-phosphatidyltransferase synthesizes phosphatidylglycerophosphate (PGP). Sixth, phosphatidylglycerophosphatase and protein-tyrosine phosphatase dephosphorylates PGP to form phosphatidylglycerol (PG). Last, cardiolipin synthase catalyzes the synthesis of cardiolipin by transferring a phosphatidyl group from a second CDP-diacylglycerol to PG. It requires a divalent metal cation cofactor.

Proteins
Glycerol-3-phosphate dehydrogenase [NAD(+)], cytoplasmic (GPD1, P21695); 1-Acyl-sn-glycerol-3-phosphate acyltransferase epsilon (AGPAT5, Q9NUQ2); Phosphatidate cytidylyltransferase 2 (CDS2, O95674); CDP-diacylglycerol--glycerol-3-phosphate 3-phosphatidyltransferase, mitochondrial (PGS1, Q32NB8); Phosphatidylglycerophosphatase and protein-tyrosine phosphatase 1 (PTPMT1, Q8WUK0); Cardiolipin synthase (CRLS1, Q9UJA2); Glycerol-3-phosphate acyltransferase

Genes in the diagram
GPAM

Metabolites
Anteisopentadecanoyl-CoA; Anteisotridecanoyl-CoA; CDP-DG(20:0/20:0); CDP-DG(a-13:0/a-15:0); Coenzyme A; Cytidine monophosphate; Cytidine triphosphate; Dihydroxyacetone phosphate; Glycerol 3-phosphate; Hydrogen Ion; LysoPA(a-13:0/0:0); NAD; NADH; PA(a-13:0/a-15:0); PG(16:0/16:0); PGP(a-13:0/a-15:0); Phosphate; Pyrophosphate; Water

Reactions among these elements
1. Dihydroxyacetone phosphate + NADH => Glycerol 3-phosphate + NAD; catalyst: Glycerol-3-phosphate dehydrogenase [NAD(+)], cytoplasmic (GPD1)
2. Anteisotridecanoyl-CoA + Glycerol 3-phosphate => Coenzyme A + LysoPA(a-13:0/0:0); catalyst: Glycerol-3-phosphate acyltransferase (GPAM)
3. LysoPA(a-13:0/0:0) + Anteisopentadecanoyl-CoA => PA(a-13:0/a-15:0) + Coenzyme A; catalyst: 1-Acyl-sn-glycerol-3-phosphate acyltransferase epsilon (AGPAT5)
4. Cytidine triphosphate + PA(a-13:0/a-15:0) => Pyrophosphate + CDP-DG(a-13:0/a-15:0); catalyst: Phosphatidate cytidylyltransferase 2 (CDS2)
5. CDP-DG(a-13:0/a-15:0) + Glycerol 3-phosphate => PGP(a-13:0/a-15:0) + Cytidine monophosphate; catalyst: CDP-diacylglycerol--glycerol-3-phosphate 3-phosphatidyltransferase, mitochondrial (PGS1)

References
PMID 16678169, PMID 21173190, PMID 22409430, PMID 18238778, PMID 16460752, PMID 24549054, PMID 7772607, PMID 14702039, PMID 17974005